Biosynthesis of cofactors - Mycobacterium senriense (part 1 of 2)
KEGG pathway mser01240
Organism: Mycobacterium senriense (Prokaryotes > Bacteria > Actinomycetota > Mycobacterium)
Derived from the reference map by orthology, which does not show that the pathway is active here.
Only part of this genome's gene assignments is listed here.
Class: Pathway map

Cobalamin biosynthesis, cobyrinate a,c-diamide => cobalamin (module M00122, complete in this genome)
1. Cob(II)yrinate a,c diamide => Adenosyl cobyrinate a,c diamide. 2 ATP + 2 Cob(II)yrinate a,c diamide + [Reduced NADPH---hemoprotein reductase] <=> 2 Triphosphate + 2 Adenosyl cobyrinate a,c diamide + [Oxidized NADPH---hemoprotein reductase] (R12184, EC 2.5.1.17). Catalysed by cob(I)alamin adenosyltransferase: cobO (MTY59_52960).
2. Adenosyl cobyrinate a,c diamide => Adenosyl cobyrinate hexaamide. Adenosyl cobyrinate a,c diamide + 4 L-Glutamine + 4 ATP + 4 H2O <=> Adenosyl cobyrinate hexaamide + 4 L-Glutamate + 4 Orthophosphate + 4 ADP (R05225, EC 6.3.5.10). Catalysed by adenosylcobyric acid synthase: cobQ (MTY59_53310).
3. Adenosyl cobyrinate hexaamide => Adenosyl cobinamide. ATP + Adenosyl cobyrinate hexaamide + (R)-1-Aminopropan-2-ol <=> ADP + Orthophosphate + Adenosyl cobinamide (R07302, EC 6.3.1.10). Catalysed by adenosylcobinamide-phosphate synthase: cobD (MTY59_38000).
4. Adenosyl cobinamide => Adenosyl cobinamide phosphate. Adenosyl cobinamide + ATP <=> Adenosyl cobinamide phosphate + ADP (R05221, EC 2.7.1.156). Catalysed by adenosylcobinamide kinase / adenosylcobinamide-phosphate guanylyltransferase: cobU (MTY59_38480). Alternatively: Adenosyl cobinamide + GTP <=> Adenosyl cobinamide phosphate + GDP (R06558, EC 2.7.1.156). Catalysed by adenosylcobinamide kinase / adenosylcobinamide-phosphate guanylyltransferase: cobU.
- Alternative to steps 3-4: Adenosyl cobyrinate hexaamide => Adenosyl cobinamide phosphate. Adenosyl cobyrinate hexaamide + D-1-Aminopropan-2-ol O-phosphate + ATP <=> Adenosyl cobinamide phosphate + ADP + Orthophosphate (R06529, EC 6.3.1.10). Catalysed by adenosylcobinamide-phosphate synthase: cobD.
5. Adenosyl cobinamide phosphate => Adenosine-GDP-cobinamide. Adenosyl cobinamide phosphate + GTP <=> Adenosine-GDP-cobinamide + Diphosphate (R05222, EC 2.7.7.62). Catalysed by adenosylcobinamide kinase / adenosylcobinamide-phosphate guanylyltransferase: cobU.
6. New starting compound: Dimethylbenzimidazole => N1-(5-Phospho-alpha-D-ribosyl)-5,6-dimethylbenzimidazole. Nicotinate D-ribonucleotide + Dimethylbenzimidazole <=> Nicotinate + N1-(5-Phospho-alpha-D-ribosyl)-5,6-dimethylbenzimidazole + H+ (R04148, EC 2.4.2.21). Catalysed by nicotinate-nucleotide--dimethylbenzimidazole phosphoribosyltransferase: cobT (MTY59_38470).
7. N1-(5-Phospho-alpha-D-ribosyl)-5,6-dimethylbenzimidazole => alpha-Ribazole. Reaction R04594.
8. Adenosine-GDP-cobinamide + alpha-Ribazole => Cobamide coenzyme. Cobamide coenzyme + GMP <=> Adenosine-GDP-cobinamide + alpha-Ribazole (R05223, EC 2.7.8.26). Catalysed by adenosylcobinamide-GDP ribazoletransferase: cobS (MTY59_38460).

Siroheme biosynthesis, glutamyl-tRNA => siroheme (module M00846, complete in this genome)
1. L-Glutamyl-tRNA(Glu) => (S)-4-Amino-5-oxopentanoate. L-Glutamyl-tRNA(Glu) + NADPH + H+ <=> (S)-4-Amino-5-oxopentanoate + tRNA(Glu) + NADP+ (R04109, EC 1.2.1.70). Catalysed by glutamyl-tRNA reductase: hemA (MTY59_08660).
2. (S)-4-Amino-5-oxopentanoate => 5-Aminolevulinate. 5-Aminolevulinate <=> (S)-4-Amino-5-oxopentanoate (R02272, EC 5.4.3.8). Catalysed by glutamate-1-semialdehyde 2,1-aminomutase: hemL (MTY59_08500).
3. 5-Aminolevulinate => Porphobilinogen. 2 5-Aminolevulinate <=> Porphobilinogen + 2 H2O (R00036, EC 4.2.1.24). Catalysed by porphobilinogen synthase: hemB (MTY59_08630).
4. Porphobilinogen => Hydroxymethylbilane. 4 Porphobilinogen + H2O <=> Hydroxymethylbilane + 4 Ammonia (R00084, EC 2.5.1.61). Catalysed by hydroxymethylbilane synthase: hemC (MTY59_08650).
5. Hydroxymethylbilane => Uroporphyrinogen III. Hydroxymethylbilane <=> Uroporphyrinogen III + H2O (R03165, EC 4.2.1.75). Catalysed by uroporphyrinogen III methyltransferase / synthase: hemD (MTY59_08640).
6. Uroporphyrinogen III => Precorrin 2. 2 S-Adenosyl-L-methionine + Uroporphyrinogen III <=> 2 S-Adenosyl-L-homocysteine + Precorrin 2 (R03194, EC 2.1.1.107). Catalysed by uroporphyrin-III C-methyltransferase / precorrin-2 dehydrogenase / sirohydrochlorin ferrochelatase: cysG (MTY59_52940); uroporphyrinogen III methyltransferase / synthase: hemD.
7. Precorrin 2 => Sirohydrochlorin. Precorrin 2 + NAD+ <=> Sirohydrochlorin + NADH + H+ (R03947, EC 1.3.1.76). Catalysed by uroporphyrin-III C-methyltransferase / precorrin-2 dehydrogenase / sirohydrochlorin ferrochelatase: cysG.
8. Sirohydrochlorin => Siroheme. Siroheme + 2 H+ <=> Fe2+ + Sirohydrochlorin (R02864, EC 4.99.1.4). Catalysed by uroporphyrin-III C-methyltransferase / precorrin-2 dehydrogenase / sirohydrochlorin ferrochelatase: cysG.

Pyrimidine ribonucleotide biosynthesis, UMP => UDP/UTP,CDP/CTP (module M00052, complete in this genome)
1. UMP <=> UDP. ATP + UMP <=> ADP + UDP (R00158, EC 2.7.4.22). Catalysed by uridylate kinase: pyrH (MTY59_53450).
2. UDP <=> UTP. ATP + UDP <=> ADP + UTP (R00156, EC 2.7.4.6). Catalysed by nucleoside-diphosphate kinase: ndkA (MTY59_34780).
3. UTP => CTP. ATP + UTP + Ammonia <=> ADP + Orthophosphate + CTP (R00571, EC 6.3.4.2). Catalysed by CTP synthase: pyrG (MTY59_46180). Alternatively: ATP + UTP + L-Glutamine + H2O <=> ADP + Orthophosphate + CTP + L-Glutamate (R00573, EC 6.3.4.2). Catalysed by CTP synthase: pyrG.
4. CTP <=> CDP. ATP + CDP <=> ADP + CTP (R00570, EC 2.7.4.6). Catalysed by nucleoside-diphosphate kinase: ndkA.

NAD biosynthesis, aspartate => quinolinate => NAD (module M00115, complete in this genome)
1. L-Aspartate => Iminoaspartate. L-Aspartate + Oxygen <=> Iminoaspartate + Hydrogen peroxide (R00481, EC 1.4.3.16). Catalysed by L-aspartate oxidase: nadB (MTY59_47460).
2. Iminoaspartate => Quinolinate. Quinolinate + 2 H2O + Orthophosphate <=> Iminoaspartate + Glycerone phosphate (R04292, EC 2.5.1.72). Catalysed by quinolinate synthase: nadA (MTY59_47470).
3. Quinolinate => Nicotinate D-ribonucleotide. Nicotinate D-ribonucleotide + Diphosphate + CO2 <=> Quinolinate + 5-Phospho-alpha-D-ribose 1-diphosphate (R03348, EC 2.4.2.19). Catalysed by nicotinate-nucleotide pyrophosphorylase (carboxylating): nadC (MTY59_47450).
4. Nicotinate D-ribonucleotide => Deamino-NAD+. ATP + Nicotinate D-ribonucleotide <=> Diphosphate + Deamino-NAD+ (R03005, EC 2.7.7.18). Catalysed by nicotinate-nucleotide adenylyltransferase: nadD (MTY59_35100).
5. Deamino-NAD+ => NAD+. ATP + Deamino-NAD+ + L-Glutamine + H2O <=> AMP + Diphosphate + NAD+ + L-Glutamate (R00257, EC 6.3.5.1). Catalysed by NAD+ synthase (glutamine-hydrolysing): nadE (MTY59_34880).

Coenzyme A biosynthesis, pantothenate => CoA (module M00120, complete in this genome)
1. Pantothenate => D-4'-Phosphopantothenate. ATP + Pantothenate <=> ADP + D-4'-Phosphopantothenate (R03018, EC 2.7.1.33). Catalysed by type I pantothenate kinase: coaA (MTY59_30360); type III pantothenate kinase: coaX (MTY59_23680).
2. D-4'-Phosphopantothenate => (R)-4'-Phosphopantothenoyl-L-cysteine. CTP + D-4'-Phosphopantothenate + L-Cysteine <=> CMP + Diphosphate + (R)-4'-Phosphopantothenoyl-L-cysteine (R04231, EC 6.3.2.5). Catalysed by phosphopantothenoylcysteine decarboxylase / phosphopantothenate---cysteine ligase: coaBC (MTY59_49520).
3. (R)-4'-Phosphopantothenoyl-L-cysteine => Pantetheine 4'-phosphate. (R)-4'-Phosphopantothenoyl-L-cysteine <=> Pantetheine 4'-phosphate + CO2 (R03269, EC 4.1.1.36). Catalysed by phosphopantothenoylcysteine decarboxylase / phosphopantothenate---cysteine ligase: coaBC.
4. Pantetheine 4'-phosphate => Dephospho-CoA. ATP + Pantetheine 4'-phosphate <=> Diphosphate + Dephospho-CoA (R03035, EC 2.7.7.3). Catalysed by pantetheine-phosphate adenylyltransferase: coaD (MTY59_54040).
5. Dephospho-CoA => CoA. ATP + Dephospho-CoA <=> ADP + CoA (R00130, EC 2.7.1.24). Catalysed by dephospho-CoA kinase: coaE (MTY59_46920).

Adenine ribonucleotide biosynthesis, IMP => ADP,ATP (module M00049, complete in this genome)
1. IMP => N6-(1,2-Dicarboxyethyl)-AMP. GTP + IMP + L-Aspartate <=> GDP + Orthophosphate + N6-(1,2-Dicarboxyethyl)-AMP (R01135, EC 6.3.4.4). Catalysed by adenylosuccinate synthase: purA (MTY59_10060).
2. N6-(1,2-Dicarboxyethyl)-AMP => AMP. N6-(1,2-Dicarboxyethyl)-AMP <=> Fumarate + AMP (R01083, EC 4.3.2.2). Catalysed by adenylosuccinate lyase: purB (MTY59_25590).
3. AMP => ADP. ATP + AMP <=> 2 ADP (R00127, EC 2.7.4.3). Catalysed by adenylate kinase: adk (MTY59_06600).
4. ADP => ATP. ATP + NDP <=> ADP + Nucleoside triphosphate (R00331, EC 2.7.4.6). Catalysed by nucleoside-diphosphate kinase: ndkA.

Pantothenate biosynthesis, valine/L-aspartate => pantothenate (module M00119, complete in this genome)
1. L-Valine <=> 3-Methyl-2-oxobutanoic acid. L-Valine + 2-Oxoglutarate <=> 3-Methyl-2-oxobutanoic acid + L-Glutamate (R01214, EC 2.6.1.42). Catalysed by branched-chain amino acid aminotransferase: ilvE (MTY59_38450).
2. 3-Methyl-2-oxobutanoic acid => 2-Dehydropantoate. 5,10-Methylenetetrahydrofolate + 3-Methyl-2-oxobutanoic acid + H2O <=> Tetrahydrofolate + 2-Dehydropantoate (R01226, EC 2.1.2.11). Catalysed by 3-methyl-2-oxobutanoate hydroxymethyltransferase: panB (MTY59_38160).
3. 2-Dehydropantoate => (R)-Pantoate. Reaction R02472.
4. New starting compound: L-Aspartate => beta-Alanine. L-Aspartate <=> beta-Alanine + CO2 (R00489, EC 4.1.1.11). Catalysed by aspartate 1-decarboxylase: panD (MTY59_23670).
5. (R)-Pantoate + beta-Alanine => Pantothenate. ATP + (R)-Pantoate + beta-Alanine <=> AMP + Diphosphate + Pantothenate (R02473, EC 6.3.2.1). Catalysed by pantoate--beta-alanine ligase: panC (MTY59_23660).

Lipoic acid biosynthesis, plants and bacteria, octanoyl-ACP => dihydrolipoyl-E2/H (module M00881, complete in this genome)
1. Octanoyl-[acp] => [Lipoyl-carrier protein E2]-N6-octanoyl-L-lysine. Octanoyl-[acp] + Lipoyl-carrier protein E2 <=> [Lipoyl-carrier protein E2]-N6-octanoyl-L-lysine + Acyl-carrier protein (R12427, EC 2.3.1.181). Catalysed by lipoyl(octanoyl) transferase: lipB (MTY59_38360).
2. [Lipoyl-carrier protein E2]-N6-octanoyl-L-lysine => Enzyme N6-(dihydrolipoyl)lysine. [Lipoyl-carrier protein E2]-N6-octanoyl-L-lysine + [Fe-S] cluster scaffold protein carrying a [4Fe-4S]2+ cluster + 2 S-Adenosyl-L-methionine + 2 Reduced [2Fe-2S] ferredoxin + 8 H+ <=> Enzyme N6-(dihydrolipoyl)lysine + [Fe-S] cluster scaffold protein + 2 Hydrogen sulfide + 4 Fe2+ + 2 L-Methionine + 2 5'-Deoxyadenosine + 2 Oxidized [2Fe-2S] ferredoxin (R12423, EC 2.8.1.8). Catalysed by lipoyl synthase: lipA (MTY59_38350).
3. From the substrate of step 1: Octanoyl-[acp] => [Glycine cleavage system H]-N6-octanoyl-L-lysine. Octanoyl-[acp] + Glycine cleavage system H <=> [Glycine cleavage system H]-N6-octanoyl-L-lysine + Acyl-carrier protein (R12428, EC 2.3.1.181). Catalysed by lipoyl(octanoyl) transferase: lipB.
4. [Glycine cleavage system H]-N6-octanoyl-L-lysine => Dihydrolipoylprotein. [Glycine cleavage system H]-N6-octanoyl-L-lysine + [Fe-S] cluster scaffold protein carrying a [4Fe-4S]2+ cluster + 2 S-Adenosyl-L-methionine + 2 Reduced [2Fe-2S] ferredoxin + 8 H+ <=> Dihydrolipoylprotein + [Fe-S] cluster scaffold protein + 2 Hydrogen sulfide + 4 Fe2+ + 2 L-Methionine + 2 5'-Deoxyadenosine + 2 Oxidized [2Fe-2S] ferredoxin (R12424, EC 2.8.1.8). Catalysed by lipoyl synthase: lipA.

Biotin biosynthesis, pimeloyl-ACP/CoA => biotin (module M00123, complete in this genome)
1. Pimeloyl-[acyl-carrier protein] => 8-Amino-7-oxononanoate. Reaction R10124.
2. New starting compound: Pimeloyl-CoA => 8-Amino-7-oxononanoate. Reaction R03210.
3. 8-Amino-7-oxononanoate => 7,8-Diaminononanoate. S-Adenosyl-L-methionine + 8-Amino-7-oxononanoate <=> S-Adenosyl-4-methylthio-2-oxobutanoate + 7,8-Diaminononanoate (R03231, EC 2.6.1.62). Catalysed by adenosylmethionine---8-amino-7-oxononanoate aminotransferase: bioA (MTY59_47610).
4. 7,8-Diaminononanoate => Dethiobiotin. ATP + 7,8-Diaminononanoate + CO2 <=> ADP + Orthophosphate + Dethiobiotin (R03182, EC 6.3.3.3). Catalysed by dethiobiotin synthetase: bioD (MTY59_47590).
5. Dethiobiotin => Biotin. Dethiobiotin + Sulfur donor + 2 S-Adenosyl-L-methionine + 2 e- + 2 H+ <=> Biotin + 2 L-Methionine + 2 5'-Deoxyadenosine (R01078, EC 2.8.1.6). Catalysed by biotin synthase: bioB (MTY59_47520).

Cobalamin biosynthesis, aerobic, uroporphyrinogen III => precorrin 2 => cobyrinate a,c-diamide (module M00925, partly present)
1. Uroporphyrinogen III => Precorrin 2. Reaction R03194 (cysG, hemD), as in step 6 of module M00846.
2. Precorrin 2 => Precorrin 3A. S-Adenosyl-L-methionine + Precorrin 2 <=> S-Adenosyl-L-homocysteine + Precorrin 3A + H+ (R03948, EC 2.1.1.130). Catalysed by precorrin-2 C20-methyltransferase / precorrin-3B C17-methyltransferase: cobIJ (MTY59_39900).
3. Precorrin 3A => Precorrin 3B. Precorrin 3A + Oxygen + NADH + H+ <=> Precorrin 3B + NAD+ + H2O (R05217, EC 1.14.13.83). Catalysed by precorrin-3B synthase: cobG (MTY59_39920).
4. Precorrin 3B => Precorrin 4. S-Adenosyl-L-methionine + Precorrin 3B <=> S-Adenosyl-L-homocysteine + Precorrin 4 (R05180, EC 2.1.1.131). Catalysed by precorrin-2 C20-methyltransferase / precorrin-3B C17-methyltransferase: cobIJ.
5. Precorrin 4 => Precorrin 5. S-Adenosyl-L-methionine + Precorrin 4 <=> S-Adenosyl-L-homocysteine + Precorrin 5 (R05181, EC 2.1.1.133). Catalysed by precorrin-4/cobalt-precorrin-4 C11-methyltransferase: cobM (MTY59_39850).
6. Precorrin 5 => Precorrin 6X. Precorrin 6X + Acetate + S-Adenosyl-L-homocysteine <=> Precorrin 5 + S-Adenosyl-L-methionine + H2O (R05219, EC 2.1.1.152). Catalysed by precorrin-6A synthase: cobF (MTY59_28690).
7. Precorrin 6X => Precorrin 6Y. Precorrin 6Y + NADP+ <=> Precorrin 6X + NADPH + H+ (R05150, EC 1.3.1.54). Catalysed by precorrin-6A/cobalt-precorrin-6A reductase: cobK (MTY59_39860).
8. Precorrin 6Y => Precorrin 8X. 2 S-Adenosyl-L-methionine + Precorrin 6Y <=> 2 S-Adenosyl-L-homocysteine + Precorrin 8X + CO2 (R05149, EC 2.1.1.132). Catalysed by precorrin-6B C5,15-methyltransferase / cobalt-precorrin-6B C5,C15-methyltransferase: cobL (MTY59_39840).
9. Precorrin 8X <=> Hydrogenobyrinate (R05177, EC 5.4.99.61). Catalysed by precorrin-8X/cobalt-precorrin-8 methylmutase: cobH (MTY59_39910).
10. Hydrogenobyrinate => Hydrogenobyrinate a,c diamide. Hydrogenobyrinate + 2 L-Glutamine + 2 ATP + 2 H2O <=> Hydrogenobyrinate a,c diamide + 2 Orthophosphate + 2 L-Glutamate + 2 ADP (R05224, EC 6.3.5.9). Catalysed by cobyrinic acid a,c-diamide synthase: cobB (MTY59_52950).
11. Hydrogenobyrinate a,c diamide => Cob(II)yrinate a,c diamide. Hydrogenobyrinate a,c diamide + Cobalt ion + ATP + H2O <=> Cob(II)yrinate a,c diamide + Orthophosphate + ADP + H+ (R05227, EC 6.6.1.2). Catalysed by cobaltochelatase CobN: cobN (MTY59_39990).

Heme biosynthesis, plants and bacteria, glutamate => heme (module M00121, partly present)
1. L-Glutamate => L-Glutamyl-tRNA(Glu). tRNA(Glu) + L-Glutamate + ATP <=> L-Glutamyl-tRNA(Glu) + Diphosphate + AMP (R05578, EC 6.1.1.17). Catalysed by glutamyl-tRNA synthetase: gltX (MTY59_54350).
2. L-Glutamyl-tRNA(Glu) => (S)-4-Amino-5-oxopentanoate. Reaction R04109 (hemA), as in step 1 of module M00846.
3. (S)-4-Amino-5-oxopentanoate => 5-Aminolevulinate. Reaction R02272 (hemL), as in step 2 of module M00846.
4. 5-Aminolevulinate => Porphobilinogen. Reaction R00036 (hemB), as in step 3 of module M00846.
5. Porphobilinogen => Hydroxymethylbilane. Reaction R00084 (hemC), as in step 4 of module M00846.
6. Hydroxymethylbilane => Uroporphyrinogen III. Reaction R03165 (hemD), as in step 5 of module M00846.
7. Uroporphyrinogen III => Coproporphyrinogen III. Uroporphyrinogen III <=> Coproporphyrinogen III + 4 CO2 (R03197, EC 4.1.1.37). Catalysed by uroporphyrinogen decarboxylase: hemE (MTY59_51560).
8. Coproporphyrinogen III => Protoporphyrinogen IX. Reaction R03220 or R06895.
9. Protoporphyrinogen IX => Protoporphyrin. Protoporphyrinogen IX + 3 Oxygen <=> Protoporphyrin + 3 Hydrogen peroxide (R03222, EC 1.3.3.4). Catalysed by protoporphyrinogen/coproporphyrinogen III oxidase: hemY (MTY59_51550).
10. Protoporphyrin => Heme. Protoporphyrin + Fe2+ <=> Heme + 2 H+ (R00310, EC 4.98.1.1). Catalysed by protoporphyrin/coproporphyrin ferrochelatase: hemH (MTY59_48540).

Heme biosynthesis, bacteria, glutamyl-tRNA => coproporphyrin III => heme (module M00926, partly present)
1. L-Glutamyl-tRNA(Glu) => (S)-4-Amino-5-oxopentanoate. Reaction R04109 (hemA), as in step 1 of module M00846.
2. (S)-4-Amino-5-oxopentanoate => 5-Aminolevulinate. Reaction R02272 (hemL), as in step 2 of module M00846.
3. 5-Aminolevulinate => Porphobilinogen. Reaction R00036 (hemB), as in step 3 of module M00846.
4. Porphobilinogen => Hydroxymethylbilane. Reaction R00084 (hemC), as in step 4 of module M00846.
5. Hydroxymethylbilane => Uroporphyrinogen III. Reaction R03165 (hemD), as in step 5 of module M00846.
6. Uroporphyrinogen III => Coproporphyrinogen III. Reaction R03197 (hemE), as in step 7 of module M00121.
7. Coproporphyrinogen III => Coproporphyrin III. Coproporphyrinogen III + 3 Oxygen <=> Coproporphyrin III + 3 Hydrogen peroxide (R04178, EC 1.3.3.15). Catalysed by protoporphyrinogen/coproporphyrinogen III oxidase: hemY.
8. Coproporphyrin III => Fe-coproporphyrin III. Fe-coproporphyrin III + 2 H+ <=> Coproporphyrin III + Fe2+ (R11329, EC 4.99.1.9). Catalysed by protoporphyrin/coproporphyrin ferrochelatase: hemH.
9. Fe-coproporphyrin III => Heme. Reaction R11522.

Menaquinone biosynthesis, chorismate (+ polyprenyl-PP) => menaquinol (module M00116, partly present)
1. Chorismate <=> Isochorismate. Reaction R01717.
2. Isochorismate => 2-Succinyl-5-enolpyruvyl-6-hydroxy-3-cyclohexene-1-carboxylate. Isochorismate + 2-Oxoglutarate <=> 2-Succinyl-5-enolpyruvyl-6-hydroxy-3-cyclohexene-1-carboxylate + CO2 (R08165, EC 2.2.1.9). Catalysed by 2-succinyl-5-enolpyruvyl-6-hydroxy-3-cyclohexene-1-carboxylate synthase: menD (MTY59_08190).
3. 2-Succinyl-5-enolpyruvyl-6-hydroxy-3-cyclohexene-1-carboxylate => (1R,6R)-6-Hydroxy-2-succinylcyclohexa-2,4-diene-1-carboxylate. Reaction R08166.
4. (1R,6R)-6-Hydroxy-2-succinylcyclohexa-2,4-diene-1-carboxylate => 2-Succinylbenzoate. 2-Succinylbenzoate + H2O <=> (1R,6R)-6-Hydroxy-2-succinylcyclohexa-2,4-diene-1-carboxylate (R04031, EC 4.2.1.113). Catalysed by o-succinylbenzoate synthase: menC (MTY59_08210).
5. 2-Succinylbenzoate => 2-Succinylbenzoyl-CoA. ATP + 2-Succinylbenzoate + CoA <=> AMP + Diphosphate + 2-Succinylbenzoyl-CoA (R04030, EC 6.2.1.26). Catalysed by o-succinylbenzoate---CoA ligase: menE (MTY59_08310).
6. 2-Succinylbenzoyl-CoA => 1,4-Dihydroxy-2-naphthoyl-CoA. 2-Succinylbenzoyl-CoA <=> 1,4-Dihydroxy-2-naphthoyl-CoA + H2O (R07263, EC 4.1.3.36). Catalysed by naphthoate synthase: menB (MTY59_08250).
7. 1,4-Dihydroxy-2-naphthoyl-CoA => 1,4-Dihydroxy-2-naphthoate. 1,4-Dihydroxy-2-naphthoyl-CoA + H2O <=> 1,4-Dihydroxy-2-naphthoate + CoA (R07262, EC 3.1.2.28). Catalysed by 1,4-dihydroxy-2-naphthoyl-CoA hydrolase: MTY59_43030.
8. 1,4-Dihydroxy-2-naphthoate + all-trans-Polyprenyl diphosphate => Demethylmenaquinol. all-trans-Polyprenyl diphosphate + 1,4-Dihydroxy-2-naphthoate <=> Demethylmenaquinol + Diphosphate + CO2 (R10757, EC 2.5.1.74). Catalysed by 1,4-dihydroxy-2-naphthoate polyprenyltransferase: menA (MTY59_08400).
9. Demethylmenaquinol => Menaquinol. Demethylmenaquinol + S-Adenosyl-L-methionine <=> Menaquinol + S-Adenosyl-L-homocysteine (R09736, EC 2.1.1.163). Catalysed by demethylmenaquinone methyltransferase / 2-methoxy-6-polyprenyl-1,4-benzoquinol methylase: menG (MTY59_08110).

Tetrahydrofolate biosynthesis, mediated by ribA and trpF, GTP => THF (module M00840, partly present)
1. GTP => 2,5-Diamino-6-(5-phospho-D-ribosylamino)pyrimidin-4(3H)-one. GTP + 4 H2O <=> Formate + 2,5-Diamino-6-(5-phospho-D-ribosylamino)pyrimidin-4(3H)-one + 2 Orthophosphate (R00425, EC 3.5.4.25). Catalysed by 3,4-dihydroxy 2-butanone 4-phosphate synthase / GTP cyclohydrolase II: ribBA (MTY59_49310).
2. 2,5-Diamino-6-(5-phospho-D-ribosylamino)pyrimidin-4(3H)-one => Dihydroneopterin phosphate. Reaction R11072.
3. Dihydroneopterin phosphate => 7,8-Dihydroneopterin. Reaction R04621.
4. 7,8-Dihydroneopterin => 6-(Hydroxymethyl)-7,8-dihydropterin. 7,8-Dihydroneopterin <=> Glycolaldehyde + 6-(Hydroxymethyl)-7,8-dihydropterin (R03504, EC 4.1.2.25). Catalysed by 7,8-dihydroneopterin aldolase/epimerase/oxygenase: folB (MTY59_23610).
